Organism: Bos taurus
Category: Metabolite Pathway / Metabolic
Propagated by homology from SMP0017354

## Reactions among these elements
1. Dihydroxyacetone phosphate + NADH => Glycerol 3-phosphate + NAD; catalysed by Glycerol-3-phosphate dehydrogenase [NAD(+)], cytoplasmic (GPD1)
2. Pentadecanoyl-CoA + Glycerol 3-phosphate => Coenzyme A + LysoPA(15:0/0:0); catalysed by Glycerol-3-phosphate acyltransferase (GNPAT), glycerol-3-phosphate acyltransferase
3. LysoPA(15:0/0:0) + Arachidonyl-CoA => Coenzyme A + PA(15:0/20:4(5Z,8Z,11Z,14Z)); catalysed by 1-Acyl-sn-glycerol-3-phosphate acyltransferase (AGPAT1)
4. PA(15:0/20:4(5Z,8Z,11Z,14Z)) + Water => DG(15:0/20:4(5Z,8Z,11Z,14Z)/0:0) + Phosphate; catalysed by Phosphatidate phosphatase
5. DG(15:0/20:4(5Z,8Z,11Z,14Z)/0:0) + Pentadecanoyl-CoA => TG(15:0/20:4(5Z,8Z,11Z,14Z)/15:0) + Coenzyme A; catalysed by Diacylglycerol O-acyltransferase

## Proteins
Glycerol-3-phosphate dehydrogenase [NAD(+)], cytoplasmic (GPD1, Q5EA88)

## Metabolites
Arachidonyl-CoA; Coenzyme A; DG(15:0/20:4(5Z,8Z,11Z,14Z)/0:0); Dihydroxyacetone phosphate; Glycerol 3-phosphate; Hydrogen Ion; LysoPA(15:0/0:0); NAD; NADH; PA(15:0/20:4(5Z,8Z,11Z,14Z)); Pentadecanoyl-CoA; Phosphate; TG(15:0/20:4(5Z,8Z,11Z,14Z)/15:0); Water

## Summary
A triglyceride (TG, triacylglycerol, TAG, or triacylglyceride) is an ester derived from glycerol and three fatty acids. Triglycerides are the main constituents of body fat in humans and other animals, as well as vegetable fat. They are also present in the blood to enable the bidirectional transference of adipose fat and blood glucose from the liver, and are a major component of human skin oils. (Wikipedia) De novo biosynthesis of triglycerides is also known as the phosphatidic acid pathway, and it is mainly associated with the liver and adipose tissue. All membrane-localized enzymes are coloured dark green in the image. First, dihydroxyacetone phosphate (or glycerone phosphate) from glycolysis is used by the cytosolic enzyme glycerol-3-phosphate dehydrogenase [NAD(+)] to synthesize sn-glycerol 3-phosphate. Second, the mitochondrial outer membrane enzyme glycerol-3-phosphate acyltransferase esterifies an acyl-group to the sn-1 position of sn-glycerol 3-phosphate to form 1-acyl-sn-glycerol 3-phosphate (lysophosphatidic acid or LPA). The next three steps are localized to the endoplasmic reticulum membrane. The enzyme 1-acyl-sn-glycerol-3-phosphate acyltransferase converts LPA into phosphatidic acid (1,2-diacyl-sn-glycerol 3-phosphate) by esterifying an acyl-group to the sn-2 position of the glycerol backbone. Next, magnesium-dependent phosphatidate phosphatase catalyzes the conversion of phosphatidic acid into diacylglycerol. Last, the enzyme diacylglycerol O-acyltransferase synthesizes triacylglycerol from diacylglycerol and a fatty acyl-CoA.

## References
PMID 16305752, PMID 16276094, PMID 11860120, PMID 19393038, PMID 11827942, PMID 12077321

Pathway: De Novo Triacylglycerol Biosynthesis TG(15:0/20:4(5Z,8Z,11Z,14Z)/15:0) (SMP0151622, PW153291)